A_bin.23 (SizheQiu/OralMicroIX): Folate Metabolism
Organism: an organism or community that the file does not name
6 reactions and 2 genes.
The model file names no subsystems; reactions are grouped by the subsystem or pathway that their identifiers have in BiGG, VMH, KEGG or MetaCyc, so a group may be only a fragment of its pathway.

1. Formate-tetrahydrofolate ligase, EC 6.3.4.3
   ATP + Formate + 5,6,7,8-Tetrahydrofolate → 10-Formyltetrahydrofolate + ADP + Phosphate  (cytosol)
   Genes: k141_338248_length_3357_cov_4_0000_2
   Rhea 20221, 20222; KEGG R00943; MetaNetX MNXR99672

2. Methenyltetrahydrofolate cyclohydrolase, EC 1.5.1.15, 3.5.4.9
   H2O + 5,10-Methenyltetrahydrofolate ⇌ 10-Formyltetrahydrofolate + H+  (cytosol)
   Genes: k141_338248_length_3357_cov_4_0000_2
   Rhea 23700, 23701; KEGG R01655; MetaNetX MNXR101748

3. Methylenetetrahydrofolate dehydrogenase (NADP), EC 1.5.1.5
   5,10-Methylenetetrahydrofolate + Nicotinamide adenine dinucleotide phosphate ⇌ 5,10-Methenyltetrahydrofolate + Nicotinamide adenine dinucleotide phosphate - reduced  (cytosol)
   Genes: k141_338248_length_3357_cov_4_0000_2
   Rhea 22812, 22813; KEGG R01220; MetaNetX MNXR101749

4. Tetrahydrofolate aminomethyltransferase, EC 2.1.2.10
   H2O + 5,10-Methenyltetrahydrofolate → 5-Formyltetrahydrofolate + H+  (cytosol)
   Genes: k141_382161_length_2397_cov_5_0000_3
   Rhea 34767, 34768; KEGG R02300; MetaNetX MNXR99614

5. Unk 49
   2-Amino-4-hydroxy-6-(erythro-1,2,3-trihydroxypropyl)dihydropteridine triphosphate + 2 H2O → Dihydroneopterin + H+ + Phosphate + Diphosphate  (cytosol)

6. 5 10 methylenetetrahydrofolatereductase  NADPH, EC 1.5.1.20
   2 H+ + 5,10-Methylenetetrahydrofolate + Nicotinamide adenine dinucleotide phosphate - reduced → 5-Methyltetrahydrofolate + Nicotinamide adenine dinucleotide phosphate  (cytosol)
   Rhea 19817, 19818; KEGG R01224; MetaNetX MNXR101752